Cecum.out.p_ctg.gfa.seq.fa.len.circular.fa.152 (ParkinsonLab/ChickenGIT_modeling): 4-deoxy-L-threo-hex-4-enopyranuronate degradation
Organism: an organism or community that the file does not name
8 reactions and 5 genes.

- ATP + 2-keto-3-deoxygluconate -> H+ + ADP + 2-Keto-3-deoxy-6-phosphogluconate in the cytosol. ATP:2-dehydro-3-deoxy-D-gluconate 6-phosphotransferase (EC 2.7.1.178, 2.7.1.45), encoded by Cecum_out_p_ctg_gfa_seq_fa_len_circular__1267468_1268439 or Cecum_out_p_ctg_gfa_seq_fa_len_circular__1786910_1787932.
- 2-Keto-3-deoxy-6-phosphogluconate <-> Pyruvate + Glyceraldehyde3-phosphate in the cytosol. 2-dehydro-3-deoxy-D-gluconate-6-phosphate D-glyceraldehyde-3-phosphate-lyase (EC 4.1.2.55, 4.1.2.14), encoded by Cecum_out_p_ctg_gfa_seq_fa_len_circular__1785862_1786467.
- 2-Dehydro-3-deoxy-D-galactonate 6-phosphate <-> Pyruvate + Glyceraldehyde3-phosphate in the cytosol. 2-dehydro-3-deoxy-D-galactonate-6-phosphate D-glyceraldehyde-3-phosphate-lyase (pyruvate-forming) (EC 4.1.2.55, 4.1.2.14), encoded by Cecum_out_p_ctg_gfa_seq_fa_len_circular__1785862_1786467.
- (2R)-2-hydroxy-4-oxopentanedioate <-> Pyruvate + Glyoxalate in the cytosol. D-4-Hydroxy-2-oxoglutarate glyoxylate-lyase (EC 4.1.2.55, 4.1.2.14), no gene assigned.
- NAD + 2-keto-3-deoxygluconate <-> H+ + NADH + 2,5-Diketo-3-deoxy-D-gluconate in the cytosol. 2-Dehydro-3-deoxy-D-gluconate:NAD+ 5-oxidoreductase (EC 1.1.1.127), encoded by Cecum_out_p_ctg_gfa_seq_fa_len_circular__1781538_1782290.
- 5-Dehydro-4-deoxy-D-glucuronate <-> 2,5-Diketo-3-deoxy-D-gluconate in the cytosol. 5-Dehydro-4-deoxy-D-glucuronate ketol-isomerase (EC 5.3.1.17), encoded by Cecum_out_p_ctg_gfa_seq_fa_len_circular__1788861_1789718.
- 5-keto-4-deoxyuronate <-> 2,5-diketo-3-deoxygluconate in the cytosol. 4-deoxy-L-threo-5-hexulose uronate isomerase (EC 5.3.1.17), encoded by Cecum_out_p_ctg_gfa_seq_fa_len_circular__1788861_1789718.
- ATP + 2-keto-3-deoxygluconate -> H+ + ADP + 2-Dehydro-3-deoxy-D-galactonate 6-phosphate in the cytosol. ATP:2-dehydro-3-deoxy-D-gluconate 6-phosphotransferase (EC 2.7.1.178, 2.7.1.45), encoded by Cecum_out_p_ctg_gfa_seq_fa_len_circular__1267468_1268439 or Cecum_out_p_ctg_gfa_seq_fa_len_circular__1786910_1787932.